Trehalose Biosynthesis in Rhizobium johnstonii 3841
Subsystem of Rhizobium_leguminosarum_bv._viciae_3841_SEED_model (yw595/SEED), a genome-scale metabolic model of Rhizobium johnstonii 3841. It holds 3 reactions and 3 genes.

1. Maltose alpha-D-glucosylmutase, EC 5.4.99.16
   Maltose <=> TRHL  (cytosol)
   Genes: peg.6406

2. UDPglucose:D-glucose-6-phosphate 1-alpha-D-glucosyltransferase, EC 2.4.1.15
   UDP-glucose + D-glucose-6-phosphate <=> UDP + Trehalose 6-phosphate  (cytosol)
   Genes: peg.535

3. Trehalose-6-phosphate phosphohydrolase, EC 3.1.3.12
   H2O + Trehalose 6-phosphate => Phosphate + H+ + TRHL  (cytosol)
   Genes: peg.6963

Genes: peg.6406, peg.535, peg.6963